One subsystem of CS_bin_20_pep (JianfengLiu1/Biohydrogen_GEMs_iMeta), a genome-scale metabolic model of an organism or community that the file does not name: 9 reactions and 5 genes.
The model file names no subsystems; reactions are grouped by the subsystem or pathway that their identifiers have in BiGG, VMH, KEGG or MetaCyc, so a group may be only a fragment of its pathway.

1. 2-Acetolactate methylmutase
   (S)-2-Acetolactate -> 2-Oxo-3-hydroxyisovalerate  (cytosol)
   Genes: CS_bin_20_GM001981

2. (R)-2,3-Dihydroxy-3-methylbutanoate:NADP+ oxidoreductase
   (R)-2,3-Dihydroxy-3-methylbutanoate + NADP+ <-> 2-Oxo-3-hydroxyisovalerate + H+ + NADPH  (cytosol)
   Genes: CS_bin_20_GM001981

3. Aspartate-semialdehyde dehydrogenase
   4-Phospho-L-aspartate + NADPH + H+ <-> L-Aspartate 4-semialdehyde + NADP+ + Phosphate  (cytosol)

4. Histidinol-phosphatase
   H2O + L-Histidinol phosphate -> L-Histidinol + Phosphate  (cytosol)
   Genes: CS_bin_20_GM000857

5. 5-methyltetrahydropteroyltriglutamate methyltransferase
   S-Adenosyl-L-homocysteine + H+ + 5 Methyltetrahydropteroyltri L glutamate C25H36N8O12 <-> S-Adenosyl-L-methionine + Tetrahydropteroyltri L glutamate C24H34N8O12  (cytosol)

6. Pyridoxal-5-phosphate synthase
   Glyceraldehyde 3-phosphate + L-Glutamine + Alpha-D-Ribose 5-phosphate -> L-Glutamate + 3 H2O + H+ + Phosphate + Pyridoxal 5'-phosphate  (cytosol)
   Genes: CS_bin_20_GM001638 and CS_bin_20_GM001639

7. Ornithine transacetylase, EC 2.3.1.35
   N2-Acetyl-L-ornithine + L-Glutamate <-> N-Acetyl-L-glutamate + Ornithine  (cytosol)
   Genes: CS_bin_20_GM001461

8. Pyridoxal-5-phosphate synthase
   Glyceraldehyde 3-phosphate + L-Glutamine + D-Ribulose 5-phosphate -> L-Glutamate + 3 H2O + H+ + Phosphate + Pyridoxal 5'-phosphate  (cytosol)
   Genes: CS_bin_20_GM001638 and CS_bin_20_GM001639

9. Phosphoserine:homoserine phosphotransferase
   L-Homoserine + O-Phospho-L-serine -> O-Phospho-L-homoserine + L-Serine  (cytosol)

Genes: CS_bin_20_GM001981, CS_bin_20_GM000857, CS_bin_20_GM001461, CS_bin_20_GM001638, CS_bin_20_GM001639

Subsystem: Amino Acid Metabolism